# Cardiolipin Biosynthesis CL(18:1(9Z)/16:0/18:1(9Z)/22:5(7Z,10Z,13Z,16Z,19Z)) (SMP0079097, PW080113)

Organism: Bos taurus
Category: Metabolic

## Summary
Cardiolipin (CL) is an important component of the inner mitochondrial membrane where it constitutes about 20% of the total lipid composition. It is essential for the optimal function of numerous enzymes that are involved in mitochondrial energy metabolism. (Wikipedia) Cardiolipin biosynthesis occurs mainly in the mitochondria, but there also exists an alternative synthesis route for CDP-diacylglycerol that takes place in the endoplasmic reticulum. This second route may supplement this pathway. All membrane-localized enzymes are coloured dark green in the image. First, dihydroxyacetone phosphate (or glycerone phosphate) from glycolysis is used by the cytosolic enzyme glycerol-3-phosphate dehydrogenase [NAD(+)] to synthesize sn-glycerol 3-phosphate. Second, the mitochondrial outer membrane enzyme glycerol-3-phosphate acyltransferase esterifies an acyl-group to the sn-1 position of sn-glycerol 3-phosphate to form 1-acyl-sn-glycerol 3-phosphate (lysophosphatidic acid or LPA). Third, the enzyme 1-acyl-sn-glycerol-3-phosphate acyltransferase converts LPA into phosphatidic acid (PA or 1,2-diacyl-sn-glycerol 3-phosphate) by esterifying an acyl-group to the sn-2 position of the glycerol backbone. PA is then transferred to the inner mitochondrial membrane to continue cardiolipin synthesis. Fourth, magnesium-dependent phosphatidate cytidylyltransferase catalyzes the conversion of PA into CDP-diacylglycerol. Fifth, CDP-diacylglycerol--glycerol-3-phosphate 3-phosphatidyltransferase synthesizes phosphatidylglycerophosphate (PGP). Sixth, phosphatidylglycerophosphatase and protein-tyrosine phosphatase dephosphorylates PGP to form phosphatidylglycerol (PG). Last, cardiolipin synthase catalyzes the synthesis of cardiolipin by transferring a phosphatidyl group from a second CDP-diacylglycerol to PG. It requires a divalent metal cation cofactor.

## Proteins
Glycerol-3-phosphate dehydrogenase [NAD(+)], cytoplasmic (GPD1, Q5EA88); Phosphatidate cytidylyltransferase 2 (CDS2, A0JNC1); Dihydroxyacetone phosphate acyltransferase (GNPAT, A4IF87); CDP-diacylglycerol--glycerol-3-phosphate 3-phosphatidyltransferase, mitochondrial (PGS1, Q2KJ28); CRLS1 protein (CRLS1, A5PJS7); Protein tyrosine phosphatase, mitochondrial 1 (PTPMT1, Q2NKZ7); 1-acyl-sn-glycerol-3-phosphate acyltransferase delta (AGPAT4, Q5E9R2)

## Metabolites
CDP-DG(18:1(9Z)/16:0); CDP-DG(18:1(9Z)/22:5(7Z,10Z,13Z,16Z,19Z)); CL(18:1(9Z)/16:0/18:1(9Z)/22:5(7Z,10Z,13Z,16Z,19Z)); Coenzyme A; Cytidine monophosphate; Cytidine triphosphate; Dihydroxyacetone phosphate; Glycerol 3-phosphate; Hydrogen Ion; LPA(18:1(9Z)/0:0); NAD; NADH; Oleoyl-CoA; PA(18:1(9Z)/16:0); PG(18:1(9Z)/16:0); PGP(18:1(9Z)/16:0); Palmityl-CoA; Phosphate; Pyrophosphate; Water

## Reactions
1. NADH + Dihydroxyacetone phosphate + Hydrogen Ion => NAD + Glycerol 3-phosphate; catalysed by Glycerol-3-phosphate dehydrogenase [NAD(+)], cytoplasmic (GPD1)
2. Oleoyl-CoA + Glycerol 3-phosphate => Coenzyme A + LPA(18:1(9Z)/0:0); catalysed by Dihydroxyacetone phosphate acyltransferase (GNPAT)
3. LPA(18:1(9Z)/0:0) + Palmityl-CoA => Coenzyme A + PA(18:1(9Z)/16:0); catalysed by 1-acyl-sn-glycerol-3-phosphate acyltransferase delta (AGPAT4)
4. Transport: PA(18:1(9Z)/16:0) [Mitochondrial Outer Membrane] => PA(18:1(9Z)/16:0) [Mitochondrial Inner Membrane]
5. PA(18:1(9Z)/16:0) + Cytidine triphosphate => CDP-DG(18:1(9Z)/16:0) + Pyrophosphate; catalysed by Phosphatidate cytidylyltransferase 2 (CDS2); EC 2.7.7.41
6. CDP-DG(18:1(9Z)/16:0) + Glycerol 3-phosphate => Cytidine monophosphate + PGP(18:1(9Z)/16:0); catalysed by CDP-diacylglycerol--glycerol-3-phosphate 3-phosphatidyltransferase, mitochondrial (PGS1); EC 2.7.8.5
7. PGP(18:1(9Z)/16:0) + Water => PG(18:1(9Z)/16:0) + Phosphate; catalysed by Protein tyrosine phosphatase, mitochondrial 1 (PTPMT1)
8. CDP-DG(18:1(9Z)/22:5(7Z,10Z,13Z,16Z,19Z)) + PG(18:1(9Z)/16:0) => Cytidine monophosphate + CL(18:1(9Z)/16:0/18:1(9Z)/22:5(7Z,10Z,13Z,16Z,19Z)); catalysed by CRLS1 protein (CRLS1)

## Linked pathways
Glycolysis via Dihydroxyacetone phosphate